One subsystem of GFM_TBepimetabat2973_SEED_model (celawson87/reverseEcology), a genome-scale metabolic model of an organism or community that the file does not name: 9 reactions and 9 genes.
The model file names no subsystems; reactions are grouped by the subsystem or pathway that their identifiers have in BiGG, VMH, KEGG or MetaCyc, so a group may be only a fragment of its pathway.

reaction | equation | compartment | EC | gene rule | PMID
(S)-3-Hydroxyisobutyryl-CoA hydro-lyase | Methacrylyl-CoA + H2O <-> (S)-3-Hydroxyisobutyryl-CoA | cytosol_0 | 4.2.1.17 | kb|g.236053.CDS.298 or kb|g.236053.CDS.14 | -
(2S,3S)-3-hydroxy-2-methylbutanoyl-CoA:NAD+ oxidoreductase | 2-methyl-3-hydroxy-butyryl-CoA + NAD <-> H+ + 2-Methylacetoacetyl-CoA + NADH | cytosol_0 | 1.1.1.35 | unknown gene and kb|g.236053.CDS.302 | -
Propanoyl-CoA:acetyl-CoA C-acyltransferase | Propionyl-CoA + Acetyl-CoA <-> 2-Methylacetoacetyl-CoA + CoA | cytosol_0 | 2.3.1.16 | kb|g.236053.CDS.317 or kb|g.236053.CDS.1023 or kb|g.236053.CDS.794 | -
L-Leucine:2-oxoglutarate aminotransferase | 2-Oxoglutarate + L-Leucine <-> 4MOP + L-Glutamate | cytosol_0 | 2.6.1.6 | kb|g.236053.CDS.322 | -
L-Isoleucine:2-oxoglutarate aminotransferase | 2-Oxoglutarate + L-Isoleucine <-> 3MOP + L-Glutamate | cytosol_0 | 2.6.1.42 | kb|g.236053.CDS.322 | -
L-Valine:2-oxoglutarate aminotransferase | 2-Oxoglutarate + L-Valine <-> 3-Methyl-2-oxobutanoate + L-Glutamate | cytosol_0 | 2.6.1.6 | kb|g.236053.CDS.322 | -
(R)-2-Methyl-3-oxopropanoyl-CoA CoA-carbonylmutase | L-methylmalonyl-CoA <-> Succinyl-CoA | cytosol_0 | 5.4.99.2 | kb|g.236053.CDS.40 | -
L-Alanine:3-oxopropanoate aminotransferase | 3-Oxo-2-methylpropanoate + L-Alanine <-> L-3-Amino-isobutyrate + Pyruvate | cytosol_0 | 2.6.1.18 | kb|g.236053.CDS.455 | -
(2S,3S)-3-Hydroxy-2-methylbutanoyl-CoA hydro-liase | 2-methyl-3-hydroxy-butyryl-CoA <-> H2O + Tiglyl-CoA | cytosol_0 | 4.2.1.17 | kb|g.236053.CDS.298 or kb|g.236053.CDS.14 | -

Genes: kb|g.236053.CDS.298, kb|g.236053.CDS.14, kb|g.236053.CDS.302, kb|g.236053.CDS.322, kb|g.236053.CDS.317, kb|g.236053.CDS.1023, kb|g.236053.CDS.794, kb|g.236053.CDS.40, kb|g.236053.CDS.455

Subsystem: Valine, leucine and isoleucine degradation